Tryptophan metabolism in Ehrlichia canis str. Jake
Subsystem of KBase model GCF_000012565.1, a genome-scale metabolic model of Ehrlichia canis str. Jake. It holds 3 reactions.
The model file names no subsystems; reactions are grouped by the subsystem or pathway that their identifiers have in BiGG, VMH, KEGG or MetaCyc, so a group may be only a fragment of its pathway.

- L-Alanine + H+ + Anthranilate -> H2O + L-Kynurenine in the cytosol. L-Kynurenine hydrolase (EC 3.7.1.3), no gene assigned. KEGG R00987.
- Formate + H+ + L-Kynurenine -> H2O + N-Formylkynurenine in the cytosol. N-Formyl-L-kynurenine amidohydrolase (EC 3.5.1.9), no gene assigned. KEGG R01959.
- N-Formylkynurenine -> O2 + L-Tryptophan in the cytosol. L-tryptophan:oxygen 2,3-oxidoreductase (decyclizing) (EC 1.13.11.11, 1.13.11.52), no gene assigned. KEGG R00678.